A KEGG organism pathway
Organism: Thermotoga sp. RQ7 (Prokaryotes > Bacteria > Thermotogota > Thermotoga)
Genes are placed on KEGG's reference pathway by orthology. The organism may not use every step.

## Reaction sequence 1
1. L-Serine <=> O-Acetyl-L-serine. L-Serine + Acetyl-CoA <=> O-Acetyl-L-serine + CoA (R00586, EC 2.3.1.30). Catalysed by serine O-acetyltransferase: TRQ7_01345.
2. O-Acetyl-L-serine + Hydrogen sulfide => L-Cysteine. O-Acetyl-L-serine + Hydrogen sulfide <=> L-Cysteine + Acetate (R00897, EC 2.5.1.47). Catalysed by cysteine synthase: TRQ7_01350.

## Reaction sequence 2 (genes listed for only part of it)
1. L-Aspartate => 4-Phospho-L-aspartate. ATP + L-Aspartate <=> ADP + 4-Phospho-L-aspartate (R00480, EC 2.7.2.4). Catalysed by aspartate kinase: TRQ7_06315; bifunctional aspartokinase / homoserine dehydrogenase 1: TRQ7_02075.
2. 4-Phospho-L-aspartate => L-Aspartate 4-semialdehyde. L-Aspartate 4-semialdehyde + Orthophosphate + NADP+ <=> 4-Phospho-L-aspartate + NADPH + H+ (R02291, EC 1.2.1.11). Catalysed by aspartate-semialdehyde dehydrogenase: TRQ7_06290.
3. L-Aspartate 4-semialdehyde <=> L-Homoserine. L-Homoserine + NAD+ <=> L-Aspartate 4-semialdehyde + NADH + H+ (R01773, EC 1.1.1.3). Catalysed by bifunctional aspartokinase / homoserine dehydrogenase 1: TRQ7_02075. Alternatively: L-Homoserine + NADP+ <=> L-Aspartate 4-semialdehyde + NADPH + H+ (R01775, EC 1.1.1.3). Catalysed by bifunctional aspartokinase / homoserine dehydrogenase 1: TRQ7_02075.
4. L-Homoserine <=> O-Succinyl-L-homoserine. Succinyl-CoA + L-Homoserine <=> CoA + O-Succinyl-L-homoserine (R01777, EC 2.3.1.46). Catalysed by homoserine O-succinyltransferase/O-acetyltransferase: TRQ7_00230.
5. O-Succinyl-L-homoserine => L-Cystathionine. Reaction R03260. No gene is listed for this step.
6. From the product of step 3: L-Homoserine => O-Phospho-L-homoserine. ATP + L-Homoserine <=> ADP + O-Phospho-L-homoserine (R01771, EC 2.7.1.39). Catalysed by homoserine kinase: TRQ7_02085.
7. O-Phospho-L-homoserine => L-Cystathionine. Reaction R13363. No gene is listed for this step.
8. L-Cystathionine => L-Homocysteine. Reaction R01286. No gene is listed for this step.
9. L-Homocysteine => L-Methionine. 5-Methyltetrahydrofolate + L-Homocysteine <=> Tetrahydrofolate + L-Methionine (R00946, EC 2.1.1.13). Catalysed by 5-methyltetrahydrofolate--homocysteine methyltransferase: TRQ7_03555. Alternatively: 5-Methyltetrahydropteroyltri-L-glutamate + L-Homocysteine <=> Tetrahydropteroyltri-L-glutamate + L-Methionine (R04405, EC 2.1.1.14). Catalysed by 5-methyltetrahydropteroyltriglutamate--homocysteine methyltransferase: TRQ7_07925.

## Reaction sequence 3 (genes listed for only part of it)
1. L-Methionine => S-Adenosyl-L-methionine. Orthophosphate + Diphosphate + S-Adenosyl-L-methionine <=> ATP + L-Methionine + H2O (R00177, EC 2.5.1.6). Catalysed by S-adenosylmethionine synthetase: TRQ7_05080.
2. S-Adenosyl-L-methionine => S-Adenosyl-L-homocysteine. Reaction R04858. No gene is listed for this step.
3. S-Adenosyl-L-homocysteine => L-Homocysteine. S-Adenosyl-L-homocysteine + H2O <=> Adenosine + L-Homocysteine (R00192, EC 3.13.2.1). Catalysed by adenosylhomocysteinase: TRQ7_04100.
4. L-Serine + L-Homocysteine => L-Cystathionine. Reaction R01290. No gene is listed for this step.

## Further reactions
- S-Adenosyl-L-methionine => S-Adenosylmethioninamine. S-Adenosyl-L-methionine + H+ <=> S-Adenosylmethioninamine + CO2 (R00178, EC 4.1.1.50). Catalysed by S-adenosylmethionine decarboxylase: TRQ7_01440.
- S-Adenosylmethioninamine => 5'-Methylthioadenosine. S-Adenosylmethioninamine + Putrescine <=> 5'-Methylthioadenosine + Spermidine (R01920, EC 2.5.1.16). Catalysed by spermidine synthase: TRQ7_01445.
- 5'-Methylthioadenosine => 5-Methylthio-D-ribose. 5'-Methylthioadenosine + H2O <=> Adenine + 5-Methylthio-D-ribose (R01401, EC 3.2.2.9). Catalysed by adenosylhomocysteine nucleosidase: TRQ7_08665.
- S-Methyl-5-thio-D-ribose 1-phosphate <=> S-Methyl-5-thio-D-ribulose 1-phosphate (R04420, EC 5.3.1.23). Catalysed by methylthioribose-1-phosphate isomerase: TRQ7_00080.
- S-Adenosyl-L-homocysteine => S-Ribosyl-L-homocysteine. S-Adenosyl-L-homocysteine + H2O <=> S-Ribosyl-L-homocysteine + Adenine (R00194, EC 3.2.2.9). Catalysed by adenosylhomocysteine nucleosidase: TRQ7_08665.
- Methanethiol => L-Methionine. O-Acetyl-L-homoserine + Methanethiol <=> L-Methionine + Acetate (R00651, EC 2.5.1.49). Catalysed by O-acetylhomoserine (thiol)-lyase: TRQ7_00225.
- 5'-Methylthioadenosine => 5'-S-Methyl-5'-thioinosine. 5'-Methylthioadenosine + H2O <=> 5'-S-Methyl-5'-thioinosine + Ammonia (R09660, EC 3.5.4.31). Catalysed by 5-methylthioadenosine/S-adenosylhomocysteine deaminase: TRQ7_09565.
- S-Inosyl-L-homocysteine => S-Adenosyl-L-homocysteine. S-Adenosyl-L-homocysteine + H2O <=> S-Inosyl-L-homocysteine + Ammonia (R00193, EC 3.5.4.28). Catalysed by 5-methylthioadenosine/S-adenosylhomocysteine deaminase: TRQ7_09565.
- L-Homoserine => O-Acetyl-L-homoserine. Acetyl-CoA + L-Homoserine <=> CoA + O-Acetyl-L-homoserine (R01776, EC 2.3.1.31). Catalysed by homoserine O-succinyltransferase/O-acetyltransferase: TRQ7_00230.
- O-Acetyl-L-homoserine => L-Homocysteine. O-Acetyl-L-homoserine + Hydrogen sulfide <=> L-Homocysteine + Acetate (R01287, EC 2.5.1.49). Catalysed by O-acetylhomoserine (thiol)-lyase: TRQ7_00225.
- O-Acetyl-L-homoserine => L-Homocysteine. O-Acetyl-L-homoserine + Thiosulfate + Thioredoxin + H+ <=> L-Homocysteine + Sulfite + Thioredoxin disulfide + Acetate (R02026). Catalysed by O-acetylhomoserine (thiol)-lyase: TRQ7_00225.
- 2-Oxobutanoate <=> (S)-2-Aminobutanoate. (S)-2-Aminobutanoate + 2-Oxoglutarate <=> 2-Oxobutanoate + L-Glutamate (R10991, EC 2.6.1.42). Catalysed by branched-chain amino acid aminotransferase: TRQ7_00485.
- 3-Sulfino-L-alanine => 3-Sulfinylpyruvate. 3-Sulfino-L-alanine + 2-Oxoglutarate <=> 3-Sulfinylpyruvate + L-Glutamate (R02619, EC 2.6.1.1). Catalysed by aspartate aminotransferase: TRQ7_05865, TRQ7_08065.
- Mercaptopyruvate => 3-Mercaptolactate. 3-Mercaptolactate + NAD+ <=> Mercaptopyruvate + NADH + H+ (R03104, EC 1.1.1.27). Catalysed by L-lactate dehydrogenase: TRQ7_05435.
- L-Cysteine <=> Mercaptopyruvate. L-Cysteine + 2-Oxoglutarate <=> Mercaptopyruvate + Glutamate (R00896, EC 2.6.1.1). Catalysed by aspartate aminotransferase: TRQ7_05865, TRQ7_08065.
- L-Cysteate <=> 3-Sulfopyruvate. L-Cysteate + 2-Oxoglutarate <=> 3-Sulfopyruvate + L-Glutamate (R02433, EC 2.6.1.1). Catalysed by aspartate aminotransferase: TRQ7_05865, TRQ7_08065.
- 3-Phosphonooxypyruvate <=> 3-Phospho-D-glycerate. 3-Phospho-D-glycerate + NAD+ <=> 3-Phosphonooxypyruvate + NADH + H+ (R01513, EC 1.1.1.95). Catalysed by D-3-phosphoglycerate dehydrogenase / 2-oxoglutarate reductase: TRQ7_03215.
- O-Phospho-L-serine => L-Cysteine. O-Phospho-L-serine + Hydrogen sulfide <=> L-Cysteine + Orthophosphate (R07274, EC 2.5.1.47). Catalysed by cysteine synthase: TRQ7_01350.
- 1-Aminocyclopropane-1-carboxylate => 2-Oxobutanoate. 1-Aminocyclopropane-1-carboxylate + H2O <=> 2-Oxobutanoate + Ammonia (R00997, EC 3.5.99.7). Catalysed by 1-aminocyclopropane-1-carboxylate deaminase: TRQ7_03770.
- L-Methionine S-oxide => L-Methionine. L-Methionine + Thioredoxin disulfide + H2O <=> L-Methionine S-oxide + Thioredoxin (R02025, EC 1.8.4.14). Catalysed by L-methionine (R)-S-oxide reductase: TRQ7_02230.

Name of this pathway: Cysteine and methionine metabolism - Thermotoga sp. RQ7
KEGG pathway thr00270
Class: Metabolism > Amino acid metabolism

## Modules complete in this genome
- Cysteine biosynthesis, serine => cysteine (M00021)
